GCA_030284685.1 (dienerlab/2026_strain_course): FOLATE-SYN-GS1
Organism: an organism or community that the file does not name
21 reactions and 7 genes.

1. GTP 7,8-8,9-dihydrolase (rxn00299_c0), EC 3.5.4.16
   H2O + GTP → 2 H+ + Formate + 7,8-Dihydroneopterin 3'-triphosphate  (cytosol)
   Genes: JASUZV010000002_1_69

2. formamidopyrimidine nucleoside triphosphate amidohydrolase (rxn03419_c0), EC 3.5.4.16
   H2O + Formamidopyrimidine nucleoside triphosphate ⇌ H+ + Formate + 2,5-Diaminopyrimidine nucleoside triphosphate  (cytosol)
   Genes: JASUZV010000002_1_69

3. 2,5-Diaminopyrimidine nucleoside triphosphate mutase (rxn03421_c0), EC 3.5.4.16
   2,5-Diaminopyrimidine nucleoside triphosphate ⇌ 2,5-Diamino-6-(5'-triphosphoryl-3',4'-trihydroxy-2'-oxopentyl)- amino-4-oxopyrimidine  (cytosol)
   Genes: JASUZV010000002_1_69

4. 2-Amino-4-hydroxy-6-(erythro-1,2,3-trihydroxypropyl) dihydropteridine triphosphate hydrolase (rxn03174_c0), EC 3.5.4.16
   2,5-Diamino-6-(5'-triphosphoryl-3',4'-trihydroxy-2'-oxopentyl)- amino-4-oxopyrimidine → H2O + 7,8-Dihydroneopterin 3'-triphosphate  (cytosol)
   Genes: JASUZV010000002_1_69

5. 2-Amino-4-hydroxy-6-(erythro-1,2,3-trihydroxypropyl) dihydropteridine triphosphate phosphohydrolase (alkaline optimum) (rxn03167_c0), EC 3.1.3.1
   3 H2O + 7,8-Dihydroneopterin 3'-triphosphate → 3 Phosphate + 2 H+ + Dihydroneopterin  (cytosol)

6. 2-amino-4-hydroxy-6-(D-erythro-1,2,3-trihydroxypropyl)-7,8-dihydropteridine glycolaldehyde-lyase (rxn02504_c0), EC 4.1.2.25
   Dihydroneopterin → Glycolaldehyde + 6-hydroxymethyl dihydropterin  (cytosol)

7. 2-amino-4-hydroxy-6-hydroxymethyl-7,8-dihydropteridine:4-aminobenzoate 2-amino-4-hydroxydihydropteridine-6-methenyltransferase (rxn02200_c0), EC 2.5.1.15
   ABEE + 6-hydroxymethyl dihydropterin → H2O + Dihydropteroate  (cytosol)
   Genes: JASUZV010000002_1_70

8. 7,8-dihydropteroate:L-glutamate ligase (ADP-forming) (rxn01603_c0), EC 6.3.2.12
   ATP + L-Glutamate + Dihydropteroate → Phosphate + H+ + ADP + Dihydrofolate  (cytosol)
   Genes: JASUZV010000002_1_67 or JASUZV010000016_1_28

9. 5,6,7,8-Tetrahydrofolate:NAD+ oxidoreductase (rxn00684_c0), EC 1.5.1.3
   NAD + Tetrahydrofolate ⇌ H+ + NADH + Dihydrofolate  (cytosol)
   Genes: JASUZV010000008_1_52 or JASUZV010000011_1_40

10. 5,6,7,8-Tetrahydrofolate:NADP+ oxidoreductase (rxn00686_c0), EC 1.5.1.3
   NADP + Tetrahydrofolate ⇌ H+ + NADPH + Dihydrofolate  (cytosol)
   Genes: JASUZV010000008_1_52 or JASUZV010000011_1_40

11. Dihydrofolate:NAD+ oxidoreductase (rxn01601_c0), EC 1.5.1.3
   NAD + Dihydrofolate ⇌ H+ + NADH + Folate  (cytosol)
   Genes: JASUZV010000008_1_52 or JASUZV010000011_1_40

12. Dihydrofolate:NADP+ oxidoreductase (rxn01602_c0), EC 1.5.1.3
   H+ + NADPH + Folate → NADP + Dihydrofolate  (cytosol)
   Genes: JASUZV010000008_1_52 or JASUZV010000011_1_40

13. 5,6,7,8-tetrahydrofolate:NADP+ oxidoreductase (rxn12649_c0), EC 1.5.1.3
   2 H+ + 2 NADPH + Folate → 2 NADP + Tetrahydrofolate  (cytosol)
   Genes: JASUZV010000008_1_52 or JASUZV010000011_1_40

14. 5,6,7,8-Tetrahydrofolate:NAD+ oxidoreductase (rxn14120_c0), EC 1.5.1.3
   2 H+ + 2 NADH + Folate → 2 NAD + Tetrahydrofolate  (cytosol)
   Genes: JASUZV010000008_1_52 or JASUZV010000011_1_40

15. GTP 8,9-hydrolase (rxn00302_c0), EC 3.5.4.16
   H2O + GTP → H+ + Formamidopyrimidine nucleoside triphosphate  (cytosol)
   Genes: JASUZV010000002_1_69

16. Glycerone phosphate phosphohydrolase (alkaline optimum) (rxn00743_c0), EC 3.1.3.1
   H2O + Glycerone-phosphate → Phosphate + Glycerone  (cytosol)

17. 10-Formyltetrahydrofolate:L-glutamate ligase (ADP-forming) (rxn01210_c0), EC 6.3.2.12
   ATP + L-Glutamate + 10-Formyltetrahydrofolate → Phosphate + H+ + ADP + 10-Formyl-THF-L-glutamate  (cytosol)
   Genes: JASUZV010000002_1_67 or JASUZV010000016_1_28

18. thiamin monophosphate phosphohydrolase (rxn01539_c0), EC 3.1.3.100
   H2O + Thiamine phosphate → Phosphate + Thiamin  (cytosol)
   Genes: JASUZV010000004_1_167

19. 4-Nitrophenyl phosphate phosphohydrolase (rxn02166_c0), EC 3.1.3.1
   H2O + 4-Nitrophenyl phosphate → Phosphate + PNP  (cytosol)

20. 2-amino-4-hydroxy-6-hydroxymethyl-7,8-dihydropteridine-diphosphate:4-aminobenzoate 2-amino-4-hydroxydihydropteridine-6-methenyltransferase (rxn02201_c0), EC 2.5.1.15
   ABEE + 2-Amino-4-hydroxy-6-hydroxymethyl-7-8-dihydropteridinediphosphate → PPi + H+ + Dihydropteroate  (cytosol)
   Genes: JASUZV010000002_1_70

21. alkaline phosphatase (rxn25123_c0), EC 3.1.3.1
   H2O + ethylphosphate → Phosphate + Ethanol  (cytosol)

Genes: JASUZV010000002_1_69, JASUZV010000008_1_52, JASUZV010000011_1_40, JASUZV010000002_1_67, JASUZV010000016_1_28, JASUZV010000004_1_167, JASUZV010000002_1_70